Pathway: Nucleotide metabolism - Streptomyces thermocarboxydus K155
KEGG pathway sthc01232
Organism: Streptomyces thermocarboxydus K155
Derived from the reference map by orthology, which does not show that the pathway is active here.
Only part of this genome's gene assignments is listed here.
Class: Pathway map

Reactions
Xanthosine 5'-phosphate => GMP. ATP + Xanthosine 5'-phosphate + Ammonia <=> AMP + Diphosphate + GMP (R01230, EC 6.3.5.2). Catalysed by GMP synthase (glutamine-hydrolysing): guaA (AY578_20060).
Xanthosine 5'-phosphate => GMP. ATP + Xanthosine 5'-phosphate + L-Glutamine + H2O <=> AMP + Diphosphate + GMP + L-Glutamate (R01231, EC 6.3.5.2). Catalysed by GMP synthase (glutamine-hydrolysing): guaA.
Hypoxanthine => IMP. IMP + Diphosphate <=> Hypoxanthine + 5-Phospho-alpha-D-ribose 1-diphosphate (R01132, EC 2.4.2.8). Catalysed by hypoxanthine phosphoribosyltransferase: hpt (AY578_18030).
Guanine => GMP. GMP + Diphosphate <=> Guanine + 5-Phospho-alpha-D-ribose 1-diphosphate (R01229, EC 2.4.2.8). Catalysed by hypoxanthine phosphoribosyltransferase: hpt.
Uracil => UMP. UMP + Diphosphate <=> Uracil + 5-Phospho-alpha-D-ribose 1-diphosphate (R00966, EC 2.4.2.9). Catalysed by pyrimidine operon attenuation protein / uracil phosphoribosyltransferase: pyrR (AY578_05190).
dTTP => dTMP. dTTP + H2O <=> dTMP + Diphosphate (R11323, EC 3.6.1.-). Catalysed by nucleoside triphosphate pyrophosphatase: maf (AY578_20745).
Xanthine => Xanthosine 5'-phosphate. Xanthosine 5'-phosphate + Diphosphate <=> Xanthine + 5-Phospho-alpha-D-ribose 1-diphosphate (R02142, EC 2.4.2.8). Catalysed by hypoxanthine phosphoribosyltransferase: hpt.
UTP => UMP. UTP + H2O <=> UMP + Diphosphate (R00662, EC 3.6.1.-). Catalysed by nucleoside triphosphate pyrophosphatase: maf.
CTP => CMP. CTP + H2O <=> CMP + Diphosphate (R00515, EC 3.6.1.-). Catalysed by nucleoside triphosphate pyrophosphatase: maf.
